4-hydroxyphenylacetate degradation in an organism or community that the file does not name
Subsystem of UTI89 (AuReMe/MeneVal), a genome-scale metabolic model of an organism or community that the file does not name. It holds 5 reactions and 4 genes.

1. 4-hydroxy-2-oxo-heptandioate succinate semialdehyde-lyase
   (4S)-4-hydroxy-2-oxoheptanedioate => succinate semialdehyde + pyruvate  (cytosol)
   Genes: UTI89_C2527

2. Succinate-semialdehyde:NADP+ oxidoreductase
   succinate semialdehyde + H2O + NADP+ => succinate + NADPH + 2 H+  (cytosol)
   Genes: UTI89_C3016

3. 5-carboxymethyl-2-hydroxymuconic-semialdehyde:NAD+ oxidoreductase
   2-hydroxy-5-carboxymethylmuconate semialdehyde + H2O + NAD+ => 2 H+ + 5-carboxymethyl-2-hydroxymuconate + NADH  (cytosol)
   Genes: UTI89_C0341

4. 5-Carboxymethyl-2-hydroxymuconate
   5-carboxymethyl-2-hydroxymuconate => (3E,5R)-5-carboxy-2-oxohept-3-enedioate  (cytosol)

5. 4-hydroxyphenylacetate 3-monooxygenase small chain
   (4-hydroxyphenyl)acetate + FADH2 + dioxygen => H2O + FAD + H+ + (3,4-dihydroxyphenyl)acetate  (cytosol)
   Genes: UTI89_C1070

Genes: UTI89_C2527, UTI89_C0341, UTI89_C1070, UTI89_C3016